One subsystem of S1SBMLmodel (csiharath/Mitocore_Calpainopathy), a genome-scale metabolic model of Homo sapiens: 3 reactions and 3 genes.

reaction | equation | compartment | EC | gene rule | PMID
CYSO L-Cysteine + Oxygen --> 3-Sulfino-L-alanine | Oxygen + L-Cysteine -> 2 H + 3-Sulfino-L-alanine | cytosol | 1.13.11.20 | CDO1 | -
3SALATAi 3-Sulfino-L-alanine + 2-Oxoglutarate --> 3-Sulfinylpyruvate + L-Glutamate | H + 2-Oxoglutarate + 3-Sulfino-L-alanine <-> L-Glutamate + 3-Sulfinylpyruvate | cytosol | 2.6.1.1 | GOT1 | -
3SPYRSP 3-Sulfinylpyruvate + H2O --> Sulfite + Pyruvate | H2O + 3-Sulfinylpyruvate <-> H + Pyruvate + Sulfite | cytosol | 3.13.1 | Non-Enzymatic | -

Subsystem: Cysteine degradation I